Path2Models BMID000000141136: genome-scale metabolic model of Methanococcus maripaludis X1
Generated automatically from KEGG and MetaCyc with the SuBliMinaL Toolbox for the Path2Models project (PMID 24180668). The file also holds 912 placeholder transport steps without genes, one for each metabolite, which are not listed.

The model has 850 reactions, 1763 metabolites and 879 genes. Metabolites by compartment: intracellular 865, extracellular 865, biomass 33.
The model assigns no subsystems; reactions are grouped by the KEGG pathway of their KEGG reaction, so a group may be only a fragment of its pathway. Arrows are two-way because the pipeline did not curate directions.

Subsystems (reactions, genes):
- Reactions with no subsystem: 270, 262
- Purine metabolism: 60, 80
- Methane metabolism: 46, 133
- Pyrimidine metabolism: 46, 63
- Porphyrin and chlorophyll metabolism: 41, 46
- Glycolysis / Gluconeogenesis: 35, 51
- Phenylalanine, tyrosine and tryptophan biosynthesis: 32, 39
- Aminoacyl-tRNA biosynthesis: 30, 54
- Pyruvate metabolism: 28, 41
- Arginine and proline metabolism: 26, 38
- Cysteine and methionine metabolism: 25, 28
- Valine, leucine and isoleucine biosynthesis: 24, 20
- Alanine, aspartate and glutamate metabolism: 23, 33
- Amino sugar and nucleotide sugar metabolism: 20, 23
- Citrate cycle (TCA cycle): 20, 29
- Carbon fixation pathways in prokaryotes: 20, 45
- Carbon fixation in photosynthetic organisms: 18, 25
- Lysine biosynthesis: 18, 23
- Pentose phosphate pathway: 16, 24
- Glycine, serine and threonine metabolism: 16, 31
- Valine, leucine and isoleucine degradation: 13, 17
- Pantothenate and CoA biosynthesis: 13, 18
- Riboflavin metabolism: 13, 16
- Nicotinate and nicotinamide metabolism: 13, 12
- Fructose and mannose metabolism: 12, 16
- Terpenoid backbone biosynthesis: 12, 17
- Butanoate metabolism: 10, 22
- Glyoxylate and dicarboxylate metabolism: 10, 14
- Nitrogen metabolism: 10, 18
- Histidine metabolism: 10, 19
- Folate biosynthesis: 10, 9
- Starch and sucrose metabolism: 9, 11
- One carbon pool by folate: 9, 6
- Selenocompound metabolism: 8, 9
- Thiamine metabolism: 8, 10
- Biotin metabolism: 8, 9
- Glycerophospholipid metabolism: 7, 7
- C5-Branched dibasic acid metabolism: 7, 14
- Propanoate metabolism: 6, 9
- Galactose metabolism: 6, 5
- Phenylalanine metabolism: 6, 10
- Ubiquinone and other terpenoid-quinone biosynthesis: 5, 7
- Tyrosine metabolism: 5, 5
- Benzoate degradation: 4, 7
- Taurine and hypotaurine metabolism: 4, 4
- Isoquinoline alkaloid biosynthesis: 4, 5
- Polyketide sugar unit biosynthesis: 4, 8
- Streptomycin biosynthesis: 4, 8
- Pentose and glucuronate interconversions: 3, 6
- Fatty acid degradation: 3, 3
- Lysine degradation: 3, 3
- Glutathione metabolism: 3, 2
- Glucosinolate biosynthesis: 3, 2
- D-Glutamine and D-glutamate metabolism: 3, 9
- Synthesis and degradation of ketone bodies: 2, 2
- Novobiocin biosynthesis: 2, 5
- Tropane, piperidine and pyridine alkaloid biosynthesis: 2, 4
- Dioxin degradation: 2, 3
- Vitamin B6 metabolism: 2, 3
- Cyanoamino acid metabolism: 2, 2
- N-Glycan biosynthesis: 2, 2
- Xylene degradation: 2, 3
- Inositol phosphate metabolism: 1, 2
- Ascorbate and aldarate metabolism: 1, 2
- Fatty acid elongation: 1, 1
- Tryptophan metabolism: 1, 1
- beta-Alanine metabolism: 1, 1
- Betalain biosynthesis: 1, 1
- Benzoxazinoid biosynthesis: 1, 3
- Biosynthesis of vancomycin group antibiotics: 1, 2
- Nitrotoluene degradation: 1, 6
- Sulfur metabolism: 1, 1
- Various types of N-glycan biosynthesis: 1, 1
- D-Alanine metabolism: 1, 2
- Biosynthesis of ansamycins: 1, 2
- Chloroalkane and chloroalkene degradation: 1, 4
- Glycerolipid metabolism: 1, 1

Biomass reaction BIOMASS_REACTION: glycine + L-tyrosine zwitterion + L-aspartate(1-) + L-lysinium(1+) + L-threonine zwitterion + L-isoleucine zwitterion + L-leucine zwitterion + L-valine zwitterion + L-argininium(1+) + L-asparagine zwitterion + glutamate(1-) + L-glutamine zwitterion + L-proline + L-histidine zwitterion + L-alanine zwitterion + L-serine + L-cysteine zwitterion + L-methionine zwitterion + L-phenylalanine + L-tryptophan zwitterion + AMP + GMP(3-) + CMP + UMP(2-) + dAMP + dGMP(2-) + dCMP(2-) + dTMP + glycogen + ATP => ADP + phosphate + biomass